Cardiolipin Biosynthesis CL(i-13:0/a-25:0/a-17:0/i-21:0) (SMP0056629, PW057547)

Organism: Homo sapiens
Category: Metabolite Pathway / Disease

Description:
Cardiolipin (CL) is an important component of the inner mitochondrial membrane where it constitutes about 20% of the total lipid composition. It is essential for the optimal function of numerous enzymes that are involved in mitochondrial energy metabolism. (Wikipedia) Cardiolipin biosynthesis occurs mainly in the mitochondria, but there also exists an alternative synthesis route for CDP-diacylglycerol that takes place in the endoplasmic reticulum. This second route may supplement this pathway. All membrane-localized enzymes are coloured dark green in the image. First, dihydroxyacetone phosphate (or glycerone phosphate) from glycolysis is used by the cytosolic enzyme glycerol-3-phosphate dehydrogenase [NAD(+)] to synthesize sn-glycerol 3-phosphate. Second, the mitochondrial outer membrane enzyme glycerol-3-phosphate acyltransferase esterifies an acyl-group to the sn-1 position of sn-glycerol 3-phosphate to form 1-acyl-sn-glycerol 3-phosphate (lysophosphatidic acid or LPA). Third, the enzyme 1-acyl-sn-glycerol-3-phosphate acyltransferase converts LPA into phosphatidic acid (PA or 1,2-diacyl-sn-glycerol 3-phosphate) by esterifying an acyl-group to the sn-2 position of the glycerol backbone. PA is then transferred to the inner mitochondrial membrane to continue cardiolipin synthesis. Fourth, magnesium-dependent phosphatidate cytidylyltransferase catalyzes the conversion of PA into CDP-diacylglycerol. Fifth, CDP-diacylglycerol--glycerol-3-phosphate 3-phosphatidyltransferase synthesizes phosphatidylglycerophosphate (PGP). Sixth, phosphatidylglycerophosphatase and protein-tyrosine phosphatase dephosphorylates PGP to form phosphatidylglycerol (PG). Last, cardiolipin synthase catalyzes the synthesis of cardiolipin by transferring a phosphatidyl group from a second CDP-diacylglycerol to PG. It requires a divalent metal cation cofactor. Newly synthesized cardiolipins undergo remodeling, a process carried out by the enzyme tafazzin. A mutated tafazzin gene disrupts this post-synthetic remodeling and causes Barth syndrome (BTHS), an X-linked human disease (PMID: 16973164). BTHS patients seem to lack acyl specificity and consequently, many potential cardiolipin species can exist (PMID: 16226238).

Reactions:
1. NADH + Dihydroxyacetone phosphate + Hydrogen Ion => NAD + Glycerol 3-phosphate; catalyst: Glycerol-3-phosphate dehydrogenase [NAD(+)], cytoplasmic (GPD1)
2. Isotridecanoyl-CoA + Glycerol 3-phosphate => Coenzyme A + LPA(i-13:0/0:0); catalyst: Glycerol-3-phosphate acyltransferase 1, mitochondrial (GPAM)
3. LPA(i-13:0/0:0) + Anteisopentacosanoyl-CoA => Coenzyme A + PA(i-13:0/a-25:0); catalyst: 1-acyl-sn-glycerol-3-phosphate acyltransferase epsilon (AGPAT5)
4. Cytidine triphosphate + PA(i-13:0/a-25:0) => CDP-DG(i-13:0/a-25:0) + Pyrophosphate; catalyst: Phosphatidate cytidylyltransferase 2 (CDS2); EC 2.7.7.41
5. CDP-DG(i-13:0/a-25:0) + Glycerol 3-phosphate => Cytidine monophosphate + PGP(i-13:0/a-25:0); catalyst: CDP-diacylglycerol--glycerol-3-phosphate 3-phosphatidyltransferase, mitochondrial (PGS1); EC 2.7.8.5
6. Water + PGP(i-13:0/a-25:0) => PG(i-13:0/a-25:0) + Phosphate; catalyst: Phosphatidylglycerophosphatase and protein-tyrosine phosphatase 1 (PTPMT1)
7. CDP-DG(a-17:0/i-21:0) + PG(i-13:0/a-25:0) => Cytidine monophosphate + CL(i-13:0/a-25:0/a-17:0/i-21:0); catalyst: Cardiolipin synthase (CRLS1)

Linked pathways:
Glycolysis via Dihydroxyacetone phosphate

Proteins:
Phosphatidate cytidylyltransferase 2 (CDS2, O95674); Cardiolipin synthase (CRLS1, Q9UJA2); CDP-diacylglycerol--glycerol-3-phosphate 3-phosphatidyltransferase, mitochondrial (PGS1, Q32NB8); Glycerol-3-phosphate acyltransferase 1, mitochondrial (GPAM, Q9HCL2); Glycerol-3-phosphate dehydrogenase [NAD(+)], cytoplasmic (GPD1, P21695); Phosphatidylglycerophosphatase and protein-tyrosine phosphatase 1 (PTPMT1, Q8WUK0); 1-acyl-sn-glycerol-3-phosphate acyltransferase epsilon (AGPAT5, Q9NUQ2)

Metabolites:
Anteisopentacosanoyl-CoA; CDP-DG(a-17:0/i-21:0); CDP-DG(i-13:0/a-25:0); CL(i-13:0/a-25:0/a-17:0/i-21:0); Coenzyme A; Cytidine monophosphate; Cytidine triphosphate; Dihydroxyacetone phosphate; Glycerol 3-phosphate; Hydrogen Ion; Isotridecanoyl-CoA; LPA(i-13:0/0:0); NAD; NADH; PA(i-13:0/a-25:0); PG(i-13:0/a-25:0); PGP(i-13:0/a-25:0); Phosphate; Pyrophosphate; Water

References:
PMID 16678169, PMID 21173190, PMID 22409430, PMID 18238778, PMID 16460752, PMID 24549054, PMID 7772607, PMID 14702039, PMID 17974005